Model Exported from COBRA Toolbox (Ampholyt/ppa-yli-comparison): Fructose and Mannose Metabolism
Organism: an organism or community that the file does not name
9 reactions.

1. fructose-1-phosphate kinase, EC 2.7.1.56
   ATP + D-Fructose 1-phosphate → H+ + ADP + D-Fructose 1,6-bisphosphate  (cytoplasm)

2. mannose-1-phosphate guanylyltransferase, EC 2.7.7.13
   H+ + GTP + D-Mannose 1-phosphate → Diphosphate + GDP-D-mannose  (cytoplasm)

3. phosphomannomutase, EC 5.4.2.8
   D-Mannose 1-phosphate ⇌ D-Mannose 6-phosphate  (cytoplasm)

4. mannose 6-phosphate reductase
   H+ + NADPH + D-Mannose 6-phosphate → NADP + D-Mannitol 1-phosphate  (cytoplasm)

5. mannose-1-phosphate phosphatase
   H2O + D-Mannitol 1-phosphate → Phosphate + D-Mannitol  (cytoplasm)

6. mannitol dehydrogenase
   NAD+ + D-Mannitol → H+ + NADH + D-Mannose  (cytoplasm)

7. mannose-6-phosphate isomerase, EC 5.3.1.8
   D-Mannose 6-phosphate ⇌ D-Fructose 6-phosphate  (cytoplasm)

8. 6-phosphofructo-2-kinase, EC 2.7.1.105
   ATP + D-Fructose 6-phosphate → H+ + ADP + beta-D-Fructose 2,6-bisphosphate  (cytoplasm)

9. Fructose-2,6-bisphosphate 2-phosphatase, EC 3.1.3.46
   H2O + beta-D-Fructose 2,6-bisphosphate → Phosphate + D-Fructose 6-phosphate  (cytoplasm)